SRR9219915.asm1 (Gibbons-Lab/2021_microbiome_course_data): Redox Metabolism
Organism: an organism or community that the file does not name
4 reactions and 5 genes.
The model file names no subsystems; reactions are grouped by the subsystem or pathway that their identifiers have in BiGG, VMH, KEGG or MetaCyc, so a group may be only a fragment of its pathway.

1. Aldehyde dehydrogenase  formaldehyde  NAD (ALDD1), EC 1.2.1.46
   Formaldehyde + H2O + Nicotinamide adenine dinucleotide → Formate + 2 H+ + Nicotinamide adenine dinucleotide - reduced  (cytosol)
   Genes: k141_17_341 or k141_27_188

2. Formyl coa hydrolase (FCOAH2), EC 3.1.2.10
   Formyl-CoA(4-) + H2O → Coenzyme A + Formate + H+  (cytosol)
   Genes: k141_17_442

3. CMCBTFL
   Carboxymycobactin T (R=8 carbon, final carbon is carboxyl group) [cytosol] + Iron (Fe3+) [extracellular space] → Iron(III) chelated carboxymycobactin T (R=8 carbon, final carbon is carboxyl group) [cytosol]
   Genes: k141_12_13 and k141_17_95

4. CMCBTFU
   Iron(III) chelated carboxymycobactin T (R=8 carbon, final carbon is carboxyl group) → Carboxymycobactin T (R=8 carbon, final carbon is carboxyl group) + Iron (Fe3+) + H+  (cytosol)
   Genes: k141_12_13 and k141_17_95